Butanoate metabolism in Burkholderia gladioli
Subsystem of Burkholderia.gladioli_11_model (LanCong07/maize), a genome-scale metabolic model of Burkholderia gladioli. It holds 5 reactions and 3 genes.
The model file names no subsystems; reactions are grouped by the subsystem or pathway that their identifiers have in BiGG, VMH, KEGG or MetaCyc, so a group may be only a fragment of its pathway.

- (R)-3-Hydroxybutanoate + NAD+ ⇌ Acetoacetate + H+ + NADH in the cytosol. 3-HYDROXYBUTYRATE-DEHYDROGENASE-RXN (EC 1.1.1.30), no gene assigned.
- Butanal + H+ + NADH ⇌ 1-Butanol + NAD+ in the cytosol. Butanol synthase (EC 1.1.1.-), encoded by bin3_IDBA_re_assembly_contigs_fa_61 or bin3_IDBA_re_assembly_contigs_fa_67.
- Butanal + H+ + NADPH → 1-Butanol + NADP+ in the cytosol. Butanol synthase (NADPH) (EC 1.1.1.-, 1.1.1.1, 1.1.1.188, 1.1.1.2, 1.1.1.21), no gene assigned.
- CO2 + H2O ⇌ H+ + Bicarbonate in the cytosol. HCO3 equilibration reaction (EC 4.2.1.1), spontaneous (no gene).
- Crotonoyl-CoA + H+ + NADPH → Butanoyl-CoA + NADP+ in the cytosol. T2ECR, encoded by bin3_IDBA_re_assembly_contigs_fa_62.